A KEGG organism pathway
Organism: Chlamydia trachomatis L3/404/LN (Prokaryotes > Bacteria > Chlamydiota > Chlamydia)
Derived from the reference map by orthology, which does not show that the pathway is active here.

Reactions
* D-Alanine => D-Alanyl-D-alanine. ATP + 2 D-Alanine <=> ADP + Orthophosphate + D-Alanyl-D-alanine (R01150, EC 6.3.2.4). Catalysed by D-alanine-D-alanine ligase: L3404_00810.
* D-Glutamate => UDP-N-acetylmuramoyl-L-alanyl-D-glutamate. ATP + UDP-N-acetylmuramoyl-L-alanine + D-Glutamate <=> ADP + Orthophosphate + UDP-N-acetylmuramoyl-L-alanyl-D-glutamate (R02783, EC 6.3.2.9). Catalysed by UDP-N-acetylmuramoylalanine--D-glutamate ligase: L3404_00806.
* LL-2,6-Diaminoheptanedioate <=> meso-2,6-Diaminoheptanedioate (R02735, EC 5.1.1.7). Catalysed by diaminopimelate epimerase: L3404_00449.

The pathway described above: D-Amino acid metabolism - Chlamydia trachomatis L3/404/LN
KEGG pathway ctrn00470
Class: Metabolism > Metabolism of other amino acids
